Vitamin A metabolism in Salmonella enterica subsp enterica serovar Montevideo str 609460
Subsystem of AGORA2 Salmonella enterica subsp enterica serovar Montevideo str 609460, a genome-scale metabolic model of Salmonella enterica subsp enterica serovar Montevideo str 609460, version 2.01. It holds 4 reactions and 9 genes.

- Nicotinamide adenine dinucleotide + All-trans-Retinol <-> proton + Nicotinamide adenine dinucleotide - reduced + All-trans-Retinal in the cytosol. Retinol Dehydrogenase (All-Trans) (EC 1.1.1.1, 1.1.1.105), encoded by WP_000152572.1 or SEEM460_RS40345 or SEEM460_RS36695 or WP_000864935.1 or SEEM460_RS25540.
- All-trans-Retinol <-> 11-cis-retinol in the cytosol. Retinol Isomerase (11-Cis) (EC 5.2.1.7), encoded by WP_001216339.1.
- Palmitoyl-CoA (n-C16:0CoA) + 11-cis-retinol <-> 11-Cis-Retinyl-Palmitate + Coenzyme A in the cytosol. Long-Chain-Alcohol O-Fatty-Acyltransferase (EC 2.3.1.75, 2.3.1.76, 2.3.1.135), encoded by WP_000086692.1 or WP_000582934.1 or SEEM460_RS26495.
- Acyl coenzyme A + All-trans-Retinol <-> Retinyl Ester + Coenzyme A + proton in the cytosol. Acyl-CoA:retinol O-acyltransferase, encoded by WP_000086692.1 or WP_000582934.1 or SEEM460_RS26495.

Genes: WP_000086692.1, WP_000582934.1, SEEM460_RS26495, WP_000152572.1, SEEM460_RS40345, SEEM460_RS36695, WP_000864935.1, SEEM460_RS25540, WP_001216339.1